One subsystem of S1SBMLmodel (Benjamin-Reyes-S/MitoCore-curation-workflow), a genome-scale metabolic model of Homo sapiens: 9 reactions and 4 genes.

1. LYSOXc MitoCore L-Lysine + Oxygen + H2O --> 6-Amino-2-oxohexanoate + Ammonia + Hydrogen peroxide, EC 1.4.3.14, 1.4.3.2
   H2O + Oxygen + L-Lysine → Hydrogen peroxide + Ammonia + 6-Amino-2-oxohexanoate  (cytosol)
   Genes: unknown gene

2. PPD2CSPc MitoCore 6-Amino-2-oxohexanoate --> delta1-Piperideine-2-carboxylate + H2O
   6-Amino-2-oxohexanoate ⇌ H2O + delta1-Piperideine-2-carboxylate  (cytosol)
   Genes: Non-Enzymatic

3. 1PPDCRc MitoCore delta1-Piperideine-2-carboxylate + NADH + H+ --> L-Pipecolate + NAD+, EC 1.5.1.1, 1.5.1.21, 1.5.1.49
   H + delta1-Piperideine-2-carboxylate + NADH → L-Pipecolate + NAD  (cytosol)
   Genes: unknown gene

4. LPCOXc MitoCore L-Pipecolate + Oxygen --> (S)-2,3,4,5-Tetrahydropyridine-2-carboxylate + Hydrogen peroxide, EC 1.5.3.7
   Oxygen + L-Pipecolate → Hydrogen peroxide + H + (S)-2,3,4,5-Tetrahydropyridine-2-carboxylate  (cytosol)
   Genes: PIPOX

5. RE1254C (S)-2,3,4,5-Tetrahydropyridine-2-carboxylate + H2O --> L-2-Aminoadipate 6-semialdehyde, EC 1.4.1.18
   H2O + H + (S)-2,3,4,5-Tetrahydropyridine-2-carboxylate ⇌ L-2-Aminoadipate 6-semialdehyde  (cytosol)
   Genes: unknown gene

6. r0594 L-2-Aminoadipate6-semialdehyde+NAD++H2O-->L-2-Aminoadipate+NADH+H+, EC 1.2.1.31
   H2O [cytosol] + NAD [cytosol] + L-2-Aminoadipate 6-semialdehyde [cytosol] + 7.19632e-06 Pseudo-metabolite of protein ENSG00000164904 [sMOMENT] + 0.000420891 prot_pool pseudometabolite for unmeasured proteins [autoPACMEN] → 2 H [cytosol] + NADH [cytosol] + L-2-Aminoadipate [cytosol]
   Genes: ALDH7A1

7. 2AMADPTmB MitoCore Oxodicarboxylate carrier (ODC) - L-aminoadipate (in) for oxoglutarate (out)
   2-Oxoglutarate [mitochondrion] + L-2-Aminoadipate [cytosol] + 0.82 Proton Motive Force [cytosol] → 2-Oxoglutarate [cytosol] + L-2-Aminoadipate [mitochondrion] + 0.82 Proton Motive Force [mitochondrion]
   Genes: SLC25A21

8. 2AMADPTmC MitoCore Oxodicarboxylate carrier (ODC) reverse - L-aminoadipate (out) for oxoglutarate (in)
   2-Oxoglutarate [cytosol] + L-2-Aminoadipate [mitochondrion] + H [cytosol] + 0.18 Proton Motive Force [cytosol] → 2-Oxoglutarate [mitochondrion] + L-2-Aminoadipate [cytosol] + H [mitochondrion] + 0.18 Proton Motive Force [mitochondrion]
   Genes: SLC25A21

9. 1PPDCRc NADPH MitoCore delta1-Piperideine-2-carboxylate + NADPH + H+ --> L-Pipecolate + NADP+, EC 1.5.1.1, 1.5.1.21
   H + delta1-Piperideine-2-carboxylate + NADPH → L-Pipecolate + NADP  (cytosol)
   Genes: unknown gene

Genes: Non-Enzymatic, PIPOX, SLC25A21, ALDH7A1

Subsystem: Lysine degradation (L-pipecolate pathway)